Citrate cycle (TCA cycle) in Owenweeksia hongkongensis (strain DSM 17368 / JCM 12287 / NRRL B-23963)
Subsystem of Path2Models BMID000000140844, a genome-scale metabolic model of Owenweeksia hongkongensis (strain DSM 17368 / JCM 12287 / NRRL B-23963). It holds 26 reactions and 38 genes.
The model assigns no subsystems; reactions are grouped by the KEGG pathway of their KEGG reaction, so a group may be only a fragment of its pathway. Arrows are two-way because the pipeline did not curate directions.

reaction | equation | compartment | EC | gene rule | PMID
MNXR5404_i: oxalosuccinate carboxy-lyase (2-oxoglutarate-forming) | H(+) + oxalatosuccinate(3-) <=> CO(2) + 2-oxoglutarate | intracellular | 1.1.1.41, 1.1.1.42, 4.1.1.- | Oweho_0558 | -
MNXR3972_i: 2-oxoglutarate:ferredoxin oxidoreductase (decarboxylating) | 2 H(+) + CO(2) + 2 reduced ferredoxin + succinyl-CoA(5-) <=> CoA + 2 oxidized ferredoxin + 2-oxoglutarate | intracellular | 1.2.7.3 | Oweho_1961 or Oweho_1963 or Oweho_0219 or Oweho_0996 or Oweho_1797 or Oweho_2023 or Oweho_2024 | -
MNXR59171_i: R00621 | 2 H(+) + 2-oxoglutarate + Thiamine diphosphate <=> CO(2) + 3-Carboxy-1-hydroxypropyl-ThPP | intracellular | 1.2.4.2 | Oweho_2023 or Oweho_0219 or Oweho_0996 or Oweho_1797 or Oweho_1961 or Oweho_1963 or Oweho_2024 | -
MNXR59473_i: R03316 | [Dihydrolipoyllysine-residue succinyltransferase] S-succinyldihydrolipoyllysine + Thiamine diphosphate <=> 3-Carboxy-1-hydroxypropyl-ThPP + Enzyme N6-(lipoyl)lysine | intracellular | 1.2.4.2 | Oweho_2023 or Oweho_0219 or Oweho_0996 or Oweho_1797 or Oweho_1961 or Oweho_1963 or Oweho_2024 | -
MNXR59470_i: R03270 | H(+) + [Dihydrolipoyllysine-residue acetyltransferase] S-acetyldihydrolipoyllysine + Thiamine diphosphate <=> 2-Hydroxyethyl-ThPP + Enzyme N6-(lipoyl)lysine | intracellular | 1.2.4.1 | Oweho_1766 or Oweho_2969 or Oweho_0219 or Oweho_1765 or Oweho_1797 | -
MNXR59103_i: pyruvate:thiamin diphosphate acetaldehydetransferase (decarboxylating) | H(+) + H(+) + pyruvate + Thiamine diphosphate <=> CO(2) + 2-Hydroxyethyl-ThPP | intracellular | 1.2.4.1, 2.2.1.6, 4.1.1.1 | Oweho_1766 or Oweho_2969 or Oweho_0219 or Oweho_1765 or Oweho_1797 or MetaCyc_GHWV_955_MONOMER or MetaCyc_GHWV_1124_MONOMER or MetaCyc_GHWV_1765_MONOMER or MetaCyc_GHWV_2055_MONOMER or MetaCyc_GHWV_2227_MONOMER or MetaCyc_GHWV_2922_MONOMER or MetaCyc_GHWV_2968_MONOMER | -
MNXR4383_i: ATP:oxaloacetate carboxy-lyase (transphosphorylating;phosphoenolpyruvate-forming) | CO(2) + ADP + phosphoenolpyruvate <=> ATP + oxaloacetate | intracellular | 4.1.1.49 | Oweho_3163 or MetaCyc_GHWV_3162_MONOMER | -
MNXR1298_i: acetyl-CoA:oxaloacetate C-acetyltransferase (thioester-hydrolysing) | H2O + acetyl-CoA(4-) + oxaloacetate <=> H(+) + CoA + citrate | intracellular | 2.3.3.1, 2.3.3.3, 4.1.3.7 | Oweho_3089 or MetaCyc_GHWV_3088_MONOMER | -
MNXR443_i: citrate hydro-lyase (cis-aconitate-forming) | H2O + cis-aconitate(3-) <=> citrate | intracellular | 4.2.1.3, 4.2.1.4 | Oweho_1301 or Oweho_1302 or MetaCyc_GHWV_1301_MONOMER or MetaCyc_GHWV_1302_MONOMER | -
MNXR389_i: acetyl-CoA:oxaloacetate C-acetyltransferase [(pro-S)-carboxymethyl-forming, ADP-phosphorylating] | CoA + citrate + ATP <=> acetyl-CoA(4-) + oxaloacetate + ADP + phosphate | intracellular | 2.3.3.8, 4.1.3.6 | Oweho_3089 | -
MNXR15075_i: acetyl-CoA:enzyme N6-(dihydrolipoyl)lysine S-acetyltransferase | dihydrolipoylprotein + acetyl-CoA(4-) <=> CoA + [Dihydrolipoyllysine-residue acetyltransferase] S-acetyldihydrolipoyllysine | intracellular | 2.3.1.12 | Oweho_1765 or Oweho_0219 or Oweho_1766 or Oweho_1797 or Oweho_2969 | -
MNXR56605_i: pyruvate:ferredoxin 2-oxidoreductase (CoA-acetylating) | H(+) + CO(2) + reduced ferredoxin + acetyl-CoA(4-) <=> CoA + oxidized ferredoxin + pyruvate | intracellular | 1.2.7.-, 1.2.7.1 | Oweho_0219 or Oweho_1765 or Oweho_1766 or Oweho_1797 or Oweho_2969 | -
MNXR4112_i: Pyruvate:carbon-dioxide ligase (ADP-forming) | pyruvate + ATP + bicarbonate <=> H(+) + oxaloacetate + ADP + phosphate | intracellular | 6.4.1.1 | Oweho_2935 or MetaCyc_GHWV_2934_MONOMER | -
MNXR3464_i: (S)-malate:NAD+ oxidoreductase | H(+) + NADH(2-) + oxaloacetate <=> NAD(+) + (S)-malate | intracellular | 1.1.1.299, 1.1.1.37, 1.1.1.38 | Oweho_0241 | -
MNXR2338_i: (S)-malate hydro-lyase (fumarate-forming) | H2O + fumarate(2-) <=> (S)-malate | intracellular | 4.2.1.2 | Oweho_1627 or MetaCyc_GHWV_1626_MONOMER | -
MNXR60456_i: enzyme N6-(dihydrolipoyl)lysine:NAD+ oxidoreductase | H(+) + NADH(2-) + Enzyme N6-(lipoyl)lysine <=> dihydrolipoylprotein + NAD(+) | intracellular | 1.8.1.4 | Oweho_0219 or Oweho_1797 or Oweho_0996 or Oweho_1961 or Oweho_1963 or Oweho_2023 or Oweho_2024 or Oweho_1124 or Oweho_2228 or Oweho_1765 or Oweho_1766 or Oweho_2969 | -
MNXR15076_i: succinyl-CoA:enzyme N6-(dihydrolipoyl)lysine S-succinyltransferase | dihydrolipoylprotein + succinyl-CoA(5-) <=> CoA + [Dihydrolipoyllysine-residue succinyltransferase] S-succinyldihydrolipoyllysine | intracellular | 2.3.1.61 | Oweho_0996 or Oweho_2024 or Oweho_0219 or Oweho_1797 or Oweho_1961 or Oweho_1963 or Oweho_2023 | -
MNXR31728_i: Isocitrate:NAD+ oxidoreductase (decarboxylating) | NAD(+) + isocitrate(3-) <=> NADH(2-) + CO(2) + 2-oxoglutarate | intracellular | 1.1.1.286, 1.1.1.41 | Oweho_0558 | -
MNXR55831_i: GTP:oxaloacetate carboxy-lyase (adding GTP;phosphoenolpyruvate-forming) | H(+) + oxaloacetate + GTP <=> CO(2) + GDP(2-) + phosphoenolpyruvate | intracellular | 4.1.1.32 | Oweho_3163 | -
MNXR57656_i: ITP:oxaloacetate carboxy-lyase (adding ITP; phosphoenolpyruvate-forming) | H(+) + CO(2) + phosphoenolpyruvate + IDP <=> ITP(3-) + oxaloacetate | intracellular | 4.1.1.32, 4.1.1.49 | Oweho_3163 | -
MNXR59181_i: Succinate:CoA ligase (IDP-forming) | H(+) + phosphate + IDP + succinyl-CoA(5-) <=> CoA + succinate(2-) + ITP(3-) | intracellular | 6.2.1.4 | Oweho_0795 or Oweho_0814 | -
MNXR4958_i: Succinate:CoA ligase (ADP-forming) | ADP + phosphate + succinyl-CoA(5-) <=> CoA + succinate(2-) + ATP | intracellular | 6.2.1.4, 6.2.1.5 | Oweho_0795 or Oweho_0814 | -
MNXR55927_i: Succinate:CoA ligase (GDP-forming) | H(+) + CoA + succinate(2-) + GTP <=> GDP(2-) + phosphate + succinyl-CoA(5-) | intracellular | 6.2.1.4 | Oweho_0795 or Oweho_0814 | -
MNXR35686_i: Succinate:ubiquinone oxidoreductase | succinate(2-) + Ubiquinone <=> Ubiquinol + fumarate(2-) | intracellular | 1.3.5.1 | Oweho_2661 or Oweho_2662 or Oweho_2664 | -
MNXR35657_i: Isocitrate:NADP+ oxidoreductase | H(+) + oxalatosuccinate(3-) + NADPH <=> NADP(+) + isocitrate(3-) | intracellular | 1.1.1.42 | Oweho_0558 | -
MNXR30609_i: isocitrate hydro-lyase (cis-aconitate-forming) | H2O + cis-aconitate(3-) <=> isocitrate(3-) | intracellular | 4.2.1.3 | Oweho_1301 or Oweho_1302 | -

Genes: Oweho_1766, Oweho_2969, Oweho_0219, Oweho_1765, Oweho_1797, MetaCyc_GHWV_955_MONOMER, MetaCyc_GHWV_1124_MONOMER, MetaCyc_GHWV_1765_MONOMER, MetaCyc_GHWV_2055_MONOMER, MetaCyc_GHWV_2227_MONOMER, MetaCyc_GHWV_2922_MONOMER, MetaCyc_GHWV_2968_MONOMER, Oweho_0996, Oweho_1961, Oweho_1963, Oweho_2023, Oweho_2024, Oweho_1124, Oweho_2228, Oweho_3163, MetaCyc_GHWV_3162_MONOMER, Oweho_0795, Oweho_0814, Oweho_0558, Oweho_1627, MetaCyc_GHWV_1626_MONOMER, Oweho_1301, Oweho_1302, MetaCyc_GHWV_1301_MONOMER, MetaCyc_GHWV_1302_MONOMER, Oweho_3089, MetaCyc_GHWV_3088_MONOMER, Oweho_0241, Oweho_2935, MetaCyc_GHWV_2934_MONOMER, Oweho_2661, Oweho_2662, Oweho_2664